A KEGG organism pathway
Organism: Agrococcus sp. Marseille-Q4369 (Prokaryotes > Bacteria > Actinomycetota > Agrococcus)
Projected from a reference pathway through KEGG orthologs, so not all of it need apply to this organism.

Interactions and regulation (reference wiring, genes placed by orthology)
- Key: -> activation, -| inhibition, => induced expression, =| repressed expression, --- binding, -+- dissociation, ..> indirect effect, -/- lost interaction, ... state change.
- Orthophosphate is linked to the complex of JSQ78_06355 [pstB] + pstA + pstC + pstS (relation type not given)
- Lipopolysaccharide is linked to the complex of JSQ78_12320 [wzt] + JSQ78_12315 [wzm] (relation type not given)
- 4-Amino-5-hydroxymethyl-2-methylpyrimidine/N-Formyl-4-amino-5-aminomethyl-2-methylpyrimidine is linked to JSQ78_08095 [thiX] (relation type not given)
- Lipo-oligosaccharide is linked to the complex of JSQ78_11970 [nodI] + JSQ78_11975 [nodJ]/JSQ78_11980 [nodJ] (relation type not given)
- L-Cystine is linked to the complex of JSQ78_01835 [tcyC] + JSQ78_01830 [tcyB] + JSQ78_01825 [tcyA] (relation type not given)
- L-Glutamate is linked to the complex of JSQ78_04340 [gluA] + JSQ78_04325 [gluD] + JSQ78_04330 [gluC] + JSQ78_04335 [gluB] (relation type not given)
- Maltose/Maltodextrin is linked to the complex of ugpC + JSQ78_11485 [malF] + JSQ78_11480 [malE] (relation type not given)
- Betaine/Choline/L-Proline is linked to the complex of JSQ78_05295 [proV] + JSQ78_05300 [proW] + JSQ78_05305 [proX] (relation type not given)
- Betaine/Choline/L-Proline is linked to the complex of JSQ78_00150 [opuA] + JSQ78_00140 [opuBD]/JSQ78_00145 [opuBD] + JSQ78_00135 [opuC] (relation type not given)
- Galactose oligosaccharide/Cyclomaltodextrin/Maltodextrin is linked to the complex of ugpC + JSQ78_11490 [ganQ] (relation type not given)
- L-Valine/L-Leucine/L-Isoleucine is linked to the complex of JSQ78_06770 [livF] + JSQ78_06765 [livG] + JSQ78_06760 [livM] + JSQ78_06755 [livH] + JSQ78_06775 [livK] (relation type not given)
- Melibiose/Raffinose/Isomaltotriose is linked to ugpC (relation type not given)
- Mannitol/D-Sorbitol is linked to ugpC (relation type not given)
- D-Methionine is linked to the complex of JSQ78_05470 [metN]/JSQ78_06415 [metN]/JSQ78_10355 [metN] + JSQ78_05465 [metI]/JSQ78_06410 [metI]/JSQ78_10350 [metI] + JSQ78_05475 [metQ]/JSQ78_06405 [metQ]/JSQ78_10345 [metQ] (relation type not given)
- Sucrose/Maltose/alpha,alpha-Trehalose is linked to the complex of JSQ78_09260 [aglE] + ugpC + JSQ78_09270 [aglG] + JSQ78_09265 [aglF] (relation type not given)
- Oligopeptide is linked to JSQ78_06075 [oppF]/JSQ78_11635 [oppF]/JSQ78_13585 [oppF] (relation type not given)
- Glutathione is linked to the complex of JSQ78_13575 [gsiD] + JSQ78_13565 [gsiB] (relation type not given)
- Cellobiose is linked to ugpC (relation type not given)
- alpha-1,5-L-Arabinobiose/alpha-1,5-L-Arabinotriose/alpha-1,5-L-Arabinotetraose is linked to ugpC (relation type not given)
- Chitobiose is linked to ugpC (relation type not given)
- Manganese is linked to the complex of JSQ78_00190 [mntA] + JSQ78_00195 [mntB] + JSQ78_00185 [mntC] (relation type not given)
- Fe(III)hydroxamate is linked to the complex of JSQ78_03565 [fhuD] + JSQ78_03560 [fhuB] + JSQ78_03570 [fhuC] (relation type not given)
- D-Glucose/D-Mannose is linked to ugpC (relation type not given)
- Adenosine/Inosine/Uridine is linked to the complex of JSQ78_12095 [bmpA]/JSQ78_12100 [bmpA] + JSQ78_12115 [nupC] + JSQ78_12105 [nupA] + JSQ78_12110 [nupB] (relation type not given)
- AI-2/D-Ribose/D-Xylose is linked to JSQ78_08485 [rbsC]/JSQ78_08490 [rbsC] (relation type not given)
- Biotin is linked to JSQ78_02565 [bioY] (relation type not given)
- D-Rhamnose is linked to the complex of JSQ78_08495 [rhaT] + JSQ78_08500 [rhaS] (relation type not given)
- Biotin is linked to the complex of JSQ78_01210 [ecfT] + JSQ78_02565 [bioY] (relation type not given)
- sn-Glycerol 3-phosphate is linked to the complex of JSQ78_03240 [ugpE] + JSQ78_03245 [ugpA] + JSQ78_03235 [ugpB] (relation type not given)

Genes
- JSQ78_08095: ABC transporter permease [K15599]
- JSQ78_05305: glycine betaine ABC transporter substrate-binding protein [K02002]
- JSQ78_05300: ABC transporter permease subunit [K02001]
- JSQ78_05295: glycine betaine/L-proline ABC transporter ATP-binding protein [K02000; EC 7.6.2.9]
- JSQ78_00135: ABC transporter substrate-binding protein [K05845]
- JSQ78_00140: ABC transporter permease subunit [K05846]
- JSQ78_00145: ABC transporter permease subunit [K05846]
- JSQ78_00150: ATP-binding cassette domain-containing protein [K05847; EC 7.6.2.9]
- JSQ78_11480: maltose ABC transporter substrate-binding protein [K10108]
- JSQ78_11485: ABC transporter permease subunit [K10109]
- ugpC (JSQ78_03230): sn-glycerol-3-phosphate ABC transporter ATP-binding protein UgpC [K10112; EC 7.5.2.-]
- ugpC (JSQ78_06255): sn-glycerol-3-phosphate ABC transporter ATP-binding protein UgpC [K10112; EC 7.5.2.-]
- JSQ78_11490: sugar ABC transporter permease [K15772]
- JSQ78_09260: carbohydrate ABC transporter substrate-binding protein [K10232]
- JSQ78_09265: sugar ABC transporter permease [K10233]
- JSQ78_09270: carbohydrate ABC transporter permease [K10234]
- JSQ78_12095: BMP family ABC transporter substrate-binding protein [K07335]
- JSQ78_12100: BMP family ABC transporter substrate-binding protein [K07335]
- JSQ78_12110: ABC transporter permease [K23535]
- JSQ78_12115: ABC transporter permease [K23536]
- JSQ78_12105: ABC transporter ATP-binding protein [K23537]
- JSQ78_08485: ABC transporter permease [K10440]
- JSQ78_08490: ABC transporter permease [K10440]
- JSQ78_08500: autoinducer 2 ABC transporter substrate-binding protein [K10559]
- JSQ78_08495: sugar ABC transporter ATP-binding protein [K10562; EC 7.5.2.-]
- JSQ78_03235: ABC transporter substrate-binding protein [K05813]
- JSQ78_03245: sugar ABC transporter permease [K05814]
- JSQ78_03240: carbohydrate ABC transporter permease [K05815]
- pstS (JSQ78_06370): phosphate ABC transporter substrate-binding protein PstS [K02040]
- pstC (JSQ78_06365): phosphate ABC transporter permease subunit PstC [K02037]
- pstA (JSQ78_06360): phosphate ABC transporter permease PstA [K02038]
- JSQ78_06355: phosphate ABC transporter ATP-binding protein [K02036; EC 7.3.2.1]
- JSQ78_04335: glutamate ABC transporter substrate-binding protein [K10005]
- JSQ78_04330: amino acid ABC transporter permease [K10006]
- JSQ78_04325: amino acid ABC transporter permease [K10007]
- JSQ78_04340: amino acid ABC transporter ATP-binding protein [K10008; EC 7.4.2.1]
- JSQ78_01825: transporter substrate-binding domain-containing protein [K02424]
- JSQ78_01830: ABC transporter permease subunit [K10009]
- JSQ78_01835: amino acid ABC transporter ATP-binding protein [K10010; EC 7.4.2.1]
- JSQ78_06775: ABC transporter substrate-binding protein [K01999]
- JSQ78_06755: branched-chain amino acid ABC transporter permease [K01997]
- JSQ78_06760: branched-chain amino acid ABC transporter permease [K01998]
- JSQ78_06765: ABC transporter ATP-binding protein [K01995]
- JSQ78_06770: ABC transporter ATP-binding protein [K01996]
- JSQ78_05475: methionine ABC transporter substrate-binding protein [K02073]
- JSQ78_06405: D-methionine-binding lipoprotein MetQ [K02073]
- JSQ78_10345: MetQ/NlpA family ABC transporter substrate-binding protein [K02073]
- JSQ78_05465: ABC transporter permease [K02072]
- JSQ78_06410: ABC transporter permease [K02072]
- JSQ78_10350: ABC transporter permease [K02072]
- JSQ78_05470: ATP-binding cassette domain-containing protein [K02071]
- JSQ78_06415: ATP-binding cassette domain-containing protein [K02071]
- JSQ78_10355: ATP-binding cassette domain-containing protein [K02071]
- JSQ78_06075: ATP-binding cassette domain-containing protein [K10823]
- JSQ78_11635: ABC transporter ATP-binding protein [K10823]
- JSQ78_13585: ABC transporter ATP-binding protein [K10823]
- JSQ78_13565: ABC transporter family substrate-binding protein [K13889]
- JSQ78_13575: ABC transporter permease [K13891]
- JSQ78_03565: iron-siderophore ABC transporter substrate-binding protein [K23227]
- JSQ78_03560: iron ABC transporter permease [K23228]
- JSQ78_03570: ABC transporter ATP-binding protein [K10829; EC 7.2.2.16]
- JSQ78_00185: zinc ABC transporter substrate-binding protein [K11601]
- JSQ78_00195: metal ABC transporter permease [K11602]
- JSQ78_00190: metal ABC transporter ATP-binding protein [K11603; EC 7.2.2.5]
- JSQ78_02565: biotin transporter BioY [K03523]
- JSQ78_01210: energy-coupling factor transporter transmembrane protein EcfT [K16785]
- JSQ78_12315: ABC transporter permease [K09690]
- JSQ78_12320: ABC transporter ATP-binding protein [K09691; EC 7.5.2.14]
- JSQ78_11975: ABC transporter permease [K09694]
- JSQ78_11980: ABC transporter permease [K09694]
- JSQ78_11970: ABC transporter ATP-binding protein [K09695]
- JSQ78_00600: ABC transporter permease [K09811]
- ftsE (JSQ78_00595): cell division ATP-binding protein FtsE [K09812]
- JSQ78_12180: ABC transporter ATP-binding protein [K18887]
- JSQ78_12185: ABC transporter ATP-binding protein [K18888]
- JSQ78_05895: ATP-binding cassette domain-containing protein [K16014]

This pathway is ABC transporters - Agrococcus sp. Marseille-Q4369.
KEGG pathway agro02010
Class: Environmental Information Processing > Membrane transport
